One subsystem of AGORA2 Salmonella enterica enterica sv Typhimurium LT2, a genome-scale metabolic model of Salmonella enterica enterica sv Typhimurium LT2, version 2.01: 11 reactions and 8 genes.

1. acetyl-CoA C-acyltransferase (butanoyl-CoA) (r), EC 2.3.1.16
   Acetyl-CoA + Butanoyl-CoA ⇌ 3-Oxohexanoyl-CoA + CoA  (cytosol)
   Genes: 99287.1.peg.2312 or 99287.1.peg.2312 or 99287.1.peg.2913 or 99287.1.peg.3841 or 99287.1.peg.3841
   MetaNetX MNXR343

2. acetyl-CoA C-acyltransferase (hexanoyl-CoA) (r), EC 2.3.1.16
   Acetyl-CoA + Hexanoyl-CoA (n-C6:0CoA) ⇌ 3-Oxooctanoyl-CoA + CoA  (cytosol)
   Genes: 99287.1.peg.2312 or 99287.1.peg.3841
   MetaNetX MNXR344

3. acetyl-CoA C-acyltransferase (octanoyl-CoA) (r), EC 2.3.1.16
   Acetyl-CoA + Octanoyl-CoA (n-C8:0CoA) ⇌ 3-Oxodecanoyl-CoA + CoA  (cytosol)
   Genes: 99287.1.peg.2312 or 99287.1.peg.3841
   MetaNetX MNXR345

4. acetyl-CoA C-acyltransferase (decanoyl-CoA) (r), EC 2.3.1.16
   Acetyl-CoA + Decanoyl-CoA (n-C10:0CoA) ⇌ 3-Oxododecanoyl-CoA + CoA  (cytosol)
   Genes: 99287.1.peg.2312 or 99287.1.peg.3841
   MetaNetX MNXR346

5. acetyl-CoA C-acyltransferase (dodecanoyl-CoA) (r), EC 2.3.1.16
   Acetyl-CoA + Dodecanoyl-CoA (n-C12:0CoA) ⇌ 3-Oxotetradecanoyl-CoA + CoA  (cytosol)
   Genes: 99287.1.peg.2312 or 99287.1.peg.3841
   MetaNetX MNXR347

6. acetyl-CoA C-acyltransferase (tetradecanoyl-CoA) (r), EC 2.3.1.16
   Acetyl-CoA + Tetradecanoyl-CoA (n-C14:0CoA) ⇌ 3-oxopalmitoyl-CoA(4-) + CoA  (cytosol)
   Genes: 99287.1.peg.2312 or 99287.1.peg.3841
   MetaNetX MNXR348

7. Acetyl Coenzyme A Carboxylase, EC 6.4.1.2
   Acetyl-CoA + ATP + Bicarbonate → ADP + H+ + Malonyl-CoA + phosphate  (cytosol)
   Genes: 99287.1.peg.830
   Rhea 11311; KEGG R00742; MetaNetX MNXR95219

8. Malonyl Coenzyme A-Acp Transacylase, EC 2.3.1.85
   acyl carrier protein + Malonyl-CoA ⇌ CoA + Malonyl-[acyl-carrier protein]  (cytosol)
   Genes: 99287.1.peg.1155
   MetaNetX MNXR35619

9. Acetyl Coenzyme A Acp Transacylase, EC 2.3.1.38
   acyl carrier protein + Acetyl-CoA ⇌ Acetyl-ACP + CoA  (cytosol)
   Genes: 99287.1.peg.1154 and 99287.1.peg.1158
   MetaNetX MNXR35617

10. Butyrobetainyl-CoA conversion to crotonobetainyl-CoA
   gamma-butyrobetainyl-CoA + NAD+ ⇌ crotonobetainyl-CoA + H+ + NADH  (cytosol)

11. crotonobetainyl-CoA: carnitine CoA transferase, EC 2.8.3.21
   L-Carnitine + crotonobetainyl-CoA ⇌ L-Carnitinyl-CoA + crotonobetaine  (cytosol)
   Genes: 99287.1.peg.72
   MetaNetX MNXR94174

Subsystem: Fatty acid oxidation